One subsystem of SRR9206066.asm1 (Gibbons-Lab/2021_microbiome_course_data), a genome-scale metabolic model of an organism or community that the file does not name: 5 reactions and 6 genes.
The model file names no subsystems; reactions are grouped by the subsystem or pathway that their identifiers have in BiGG, VMH, KEGG or MetaCyc, so a group may be only a fragment of its pathway.

1. Beta-glucosidase, EC 3.2.1.21, 3.2.1.74
   Cellobiose + H2O <-> 2 D-Glucose  (cytosol)
   Genes: k141_34_93 or k141_51_617

2. Maltose 6  phosphate glucosidase, EC 3.2.1.122
   H2O + Maltose 6'-phosphate <-> D-Glucose 6-phosphate + D-Glucose  (cytosol)

3. Beta-glucoside kinase
   ATP + Cellobiose + H2O -> ADP + D-Glucose 6-phosphate + D-Glucose + H+  (cytosol)
   Genes: k141_51_357

4. Alpha glucosidase, EC 3.2.1.20
   H2O + Maltose -> 2 D-Glucose  (cytosol)
   Genes: k141_38_286 or k141_38_372

5. Maltose phosphorylase, EC 2.4.1.8
   Maltose + Phosphate -> Beta D Glucose 1 phosphate + D-Glucose  (cytosol)
   Genes: k141_38_387

Subsystem: Starch and sucrose metabolism